AGORA2 Helicobacter pylori NQ4060: Arginine and proline metabolism
Organism: Helicobacter pylori NQ4060
24 reactions and 31 genes.
Reactions are grouped by the subsystem they have in other AGORA2 strains.

reaction | equation | compartment | EC | gene rule | PMID
1-Pyrroline-4-hydroxy-2-carboxylate aminohydrolase (decyclizing) | 1-Pyrroline-4-hydroxy-2-carboxylate + H2O + H+ ⇌ 2,5-Dioxopentanoate + Ammonium | cytoplasm | 3.5.4.22 | HPNQ4060_RS05460 | -
5-deoxyadenosine nuclosidase | 5-Deoxyadenosine + H2O → 5-deoxyribose + Adenine | cytoplasm | - | - | -
N-acetylornithine carbamoyltransferase | N(2)-acetyl-L-ornithine + Carbamoyl phosphate → N-Acetyl-L-citrulline + phosphate | cytoplasm | 2.1.3.9 | HPNQ4060_RS03040 or WP_001177258.1 | -
Adenosylmethionine Decarboxylase | S-Adenosyl-L-methionine + H+ → S-Adenosylmethioninamine + CO2 | cytoplasm | 4.1.1.50 | - | -
amidase | 4-Guanidinobutanamide + H2O → 4-Guanidinobutanoate + Ammonium | cytoplasm | 3.5.1.4 | HPNQ4060_RS04345 | -
L-Arginine:glycine amidinotransferase | 4-Aminobutanoate + L-arginine ⇌ 4-Guanidinobutanoate + Ornithine | cytoplasm | - | HPNQ4060_RS05410 or WP_001155119.1 | -
ornithine transaminase | 2-Oxoglutarate + Ornithine → L-Glutamate 5-semialdehyde + L-glutamate | cytoplasm | 2.6.1.13 | - | -
amidase | H2O + 2-Phenylacetamide → Ammonium + phenylacetate | cytoplasm | 3.5.1.4 | HPNQ4060_RS04345 | -
amidase | Acetamide + H2O → Acetate + Ammonium | cytoplasm | 3.5.1.4 | HPNQ4060_RS04345 | -
amidase | Acrylamide + H2O → acrylate + Ammonium | cytoplasm | 3.5.1.4 | HPNQ4060_RS04345 | -
arginine decarboxylase | L-arginine + H+ → agmatinium(2+) + CO2 | cytoplasm | 4.1.1.19 | HPNQ4060_RS00050 or WP_001158593.1 | -
Agmantine deiminase | agmatinium(2+) + H2O → N-Carbamoylputrescine + Ammonium | cytoplasm | 3.5.3.12 | HPNQ4060_RS06495 | -
Creatinine iminohydrolase | creatinine + H2O + H+ ⇌ N-Methylhydantoin + Ammonium | cytoplasm | - | HPNQ4060_RS01535 or WP_000825030.1 or HPNQ4060_RS01545 | -
L-Erythro-4-Hydroxyglutamate:2-Oxoglutarate Aminotransferase | 2-Oxoglutarate + erythro-4-hydroxy-L-glutamate(1-) → 4-hydroxy-2-oxoglutarate(2-) + L-glutamate | cytoplasm | 2.6.1.1 | HPNQ4060_RS00700 or WP_001147068.1 | -
2-dehydro-3-deoxy-phosphogluconate aldolase | 4-hydroxy-2-oxoglutarate(2-) ⇌ glyoxylate + Pyruvate | cytoplasm | 4.1.2.14 | (HPNQ4060_RS08090 and HPNQ4060_RS08090) or HPNQ4060_RS08090 | -
gamma-glutamyl-gamma aminobutyric acid dehydrogenase | gamma-glutamyl-gamma-butyraldehyde + H2O + NADP+ ⇌ gamma-glutamyl-gamma aminobutyric acid + 2 H+ + NADPH | cytoplasm | 1.2.1.- | HPNQ4060_RS03930 or WP_000860948.1 | -
Gamma-glutamyl-gamma aminobutyric acid dehydrogenase, NAD | gamma-glutamyl-gamma-butyraldehyde + H2O + NAD+ ⇌ gamma-glutamyl-gamma aminobutyric acid + 2 H+ + NADH | cytoplasm | 1.2.1.- | HPNQ4060_RS03930 or WP_000860948.1 | -
Glutathionylspermidine synthetase | ATP + Reduced glutathione + Spermidine → ADP + Glutathionylspermidine + H+ + phosphate | cytoplasm | 6.3.1.8 | WP_001197157.1 | -
methylthioadenosine nucleosidase | 5-Methylthioadenosine + H2O → 5-Methylthio-D-ribose + Adenine | cytoplasm | 3.2.2.16 | - | -
L-ProlineNADP+ 5-oxidoreductase | NADP+ + L-proline ⇌ 1-Pyrroline-5-carboxylate + 2 H+ + NADPH | cytoplasm | 1.5.1.2 | WP_000404569.1 or HPNQ4060_RS04015 | -
L-ProlineNAD+ 5-Oxidoreductase | NAD+ + L-proline → 1-Pyrroline-5-carboxylate + 2 H+ + NADH | cytoplasm | 1.5.1.2, 1.5.99.8 | WP_000404569.1 or HPNQ4060_RS04015 | -
Proline Dehydrogenase | FAD + L-proline → 1-Pyrroline-5-carboxylate + FADH2 + H+ | cytoplasm | 1.5.-.-, 1.5.99.8 | HPNQ4060_RS06465 | -
Proline dehydrogenase (trans-4-Hydroxy-L-proline) | trans-4-hydroxy-L-proline + FAD ⇌ L-1-Pyrroline-3-hydroxy-5-carboxylate + FADH2 + H+ | cytoplasm | 1.5.99.8 | HPNQ4060_RS06465 | -
urease | H2O + 2 H+ + Urea → CO2 + 2 Ammonium | cytoplasm | 3.5.1.5 | (HPNQ4060_RS06375 and HPNQ4060_RS06370 and HPNQ4060_RS06370) or ((WP_000843194.1 or HPNQ4060_RS06390) and HPNQ4060_RS06400 and (WP_000238744.1 or HPNQ4060_RS06395) and (WP_000583024.1 or HPNQ4060_RS06385)) or HPNQ4060_RS02345 | -